Pyruvate metabolism in an organism or community that the file does not name
Subsystem of PnecC-FNE-F8 (celawson87/reverseEcology), a genome-scale metabolic model of an organism or community that the file does not name. It holds 6 reactions and 7 genes.
The model file names no subsystems; reactions are grouped by the subsystem or pathway that their identifiers have in BiGG, VMH, KEGG or MetaCyc, so a group may be only a fragment of its pathway.

reaction | equation | compartment | EC | gene rule | PMID
S Lactoylglutathione methylglyoxal lyase isomerizing | (R)-S-Lactoylglutathione ⇌ GSH + 2-Oxopropanal | cytosol | 4.4.1.5 | PnecC-FNE-F8_CDS_2334 | -
L-Malate glyoxylate-lyase (CoA-acetylating) | H2O + Acetyl-CoA + Glyoxalate → CoA + H+ + L-Malate | cytosol | 2.3.3.9, 4.1.3.2 | PnecC-FNE-F8_CDS_2534 | -
(S)-Malate:NADP+ oxidoreductase(oxaloacetate-decarboxylating) | NADP + L-Malate → NADPH + CO2 + Pyruvate | cytosol | 1.1.1.40 | PnecC-FNE-F8_CDS_2806 | -
ATP:pyruvate,water phosphotransferase | H2O + ATP + Pyruvate → Phosphate + AMP + Phosphoenolpyruvate + H+ | cytosol | 2.7.9.2 | PnecC-FNE-F8_CDS_3387 | -
(S)-Lactate:ferricytochrome-c 2-oxidoreductase | 2 Cytochrome c3+ + L-Lactate ⇌ Pyruvate + 2 H+ + 2 Cytochrome c2+ | cytosol | 1.1.2.3 | PnecC-FNE-F8_CDS_3324 or PnecC-FNE-F8_CDS_3981 | -
S-(2-Hydroxyacyl)glutathione hydrolase | H2O + (R)-S-Lactoylglutathione → GSH + H+ + D-Lactate | cytosol | 3.1.2.6 | PnecC-FNE-F8_CDS_3254 | -

Genes: PnecC-FNE-F8_CDS_2334, PnecC-FNE-F8_CDS_2534, PnecC-FNE-F8_CDS_3254, PnecC-FNE-F8_CDS_2806, PnecC-FNE-F8_CDS_3387, PnecC-FNE-F8_CDS_3324, PnecC-FNE-F8_CDS_3981